Glycine and Serine Metabolism in an organism or community that the file does not name
Subsystem of SRR9219960.asm1 (Gibbons-Lab/2021_microbiome_course_data), a genome-scale metabolic model of an organism or community that the file does not name. It holds 11 reactions and 14 genes.
The model file names no subsystems; reactions are grouped by the subsystem or pathway that their identifiers have in BiGG, VMH, KEGG or MetaCyc, so a group may be only a fragment of its pathway.

- NADP+ + D-Serine <-> 2-Aminomalonate semialdehyde + H+ + NADPH in the cytosol. D-serine dehydrogenase, encoded by k141_190_66 or k141_192_8. Rhea 30107, 30108; MetaNetX MNXR97797.
- NADP+ + L-Serine <-> 2-Aminomalonate semialdehyde + H+ + NADPH in the cytosol. L-serine dehydrogenase (EC 1.1.1.276), encoded by k141_190_66 or k141_192_8. Rhea 21596, 21597; KEGG R06126; MetaNetX MNXR101242.
- ATP + (R)-Glycerate -> D-Glycerate 2-phosphate + ADP + H+ in the cytosol. Glycerate kinase (EC 2.7.1.165, 2.7.1.31), encoded by k141_37_50. Rhea 27377, 27378; KEGG R08572; MetaNetX MNXR100329.
- 3-Phospho-D-glycerate + NAD+ -> 3-Phosphohydroxypyruvate + H+ + NADH in the cytosol. Phosphoglycerate dehydrogenase (EC 1.1.1.95), encoded by k141_43_8. Rhea 12641, 12642; KEGG R01513; MetaNetX MNXR102527.
- 3-Phosphohydroxypyruvate + L-Glutamate -> 2-Oxoglutarate + O-Phospho-L-serine in the cytosol. Phosphoserine transaminase (EC 2.6.1.52), no gene assigned. Rhea 14329, 14330; KEGG R04173; MetaNetX MNXR103225.
- H2O + O-Phospho-L-serine -> Phosphate + L-Serine in the cytosol. Phosphoserine phosphatase (L-serine) (EC 3.1.3.3), encoded by k141_149_11 or k141_185_5 or k141_93_2. Rhea 21208, 21209; KEGG R00582; MetaNetX MNXR103260.
- L-Serine + 5,6,7,8-Tetrahydrofolate <-> Glycine + H2O + 5,10-Methylenetetrahydrofolate in the cytosol. Glycine hydroxymethyltransferase, reversible (EC 2.1.2.1), encoded by k141_18_43. Rhea 15481, 15482; KEGG R00945; MetaNetX MNXR100142.
- Acetyl-CoA + Glycine <-> L-2-Amino-3-oxobutanoate + CoA in the cytosol. Glycine C-acetyltransferase (EC 2.3.1.29, 2.3.1.37), encoded by k141_89_10. Rhea 20736, 20737; KEGG R00371; MetaNetX MNXR100313.
- L-Serine -> Ammonium + Pyruvate in the cytosol. L-serine deaminase (EC 4.3.1.15, 4.3.1.17, 4.3.1.19), encoded by k141_112_57 or k141_89_15 or (k141_112_57 and k141_112_58). Rhea 19169, 19170; KEGG R00220, R00223; MetaNetX MNXR104339.
- D-Serine -> Ammonium + Pyruvate in the cytosol. D-serine deaminase (EC 4.3.1.18), encoded by k141_89_15. Rhea 13977, 13978; KEGG R00221; MetaNetX MNXR104338.
- NAD+ + L-Threonine -> L-2-Amino-3-oxobutanoate + H+ + NADH in the cytosol. L-threonine dehydrogenase (EC 1.1.1.103), encoded by k141_30_19 or k141_89_11. Rhea 13161, 13162; KEGG R01465; MetaNetX MNXR103402.